phaeogem Thalassiosira pseudonana: gondoate biosynthesis (anaerobic)
Organism: Thalassiosira pseudonana
4 reactions and 18 genes.

1. RXN-16629
   an oleoyl-[acp] + a malonyl-[acp] + H+ => an (11Z)-3-oxo-icos-11-enoyl-[acp] + a soluble [acyl-carrier protein] + CO2  (cytosol)
   Genes: (THAPSDRAFT_5021) or (THAPSDRAFT_262879) or (THAPSDRAFT_12152) or (THAPSDRAFT_26136) or (THAPSDRAFT_270141) or (THAPSDRAFT_260768)

2. RXN-16630
   an (11Z)-3-oxo-icos-11-enoyl-[acp] + NADPH + H+ => a (3R,11Z)-3-hydroxy-icos-11-enoyl-[acp] + NADP+  (cytosol)
   Genes: (THAPS_35668) or (THAPSDRAFT_270321 and THAPSDRAFT_3848) or (THAPSDRAFT_32067) or (THAPS_35740) or (THAPSDRAFT_8063) or (THAPSDRAFT_974) or (THAPS_35390)

3. RXN-16631
   a (3R,11Z)-3-hydroxy-icos-11-enoyl-[acp] => a (2E,11Z)-icosa-2,11-dienoyl-[acp] + H2O  (cytosol)
   Genes: THAPSDRAFT_34681

4. RXN-16632
   a (2E,11Z)-icosa-2,11-dienoyl-[acp] + NADH + H+ => a gondoyl-[acp] + NAD+  (cytosol)
   Genes: (THAPSDRAFT_33911) or (THAPSDRAFT_32860) or (THAPSDRAFT_10115)